One subsystem of ecModel (SysBioChalmers/EnzymeConstrained_humanModels), a genome-scale metabolic model of Homo sapiens: 65 reactions and 11 genes.

1. (arm)
   H+ + malonyl-CoA + palmitoyl-CoA => pmet_HMR_2190  (cytosol)
   Genes: ELOVL5 or ELOVL1 or ELOVL7 or ELOVL6 or ELOVL2

2. (No1)
   0.00010288 prot_Q9NYP7 [extracellular] + pmet_HMR_2190 [cytosol] => 3-oxooctadecanoyl-CoA [cytosol] + CO2 [cytosol] + CoA [cytosol]
   Genes: ELOVL5

3. (No1)
   3-oxooctadecanoyl-CoA [cytosol] + H+ [cytosol] + NADPH [cytosol] + 4.7893e-05 prot_Q53GQ0 [extracellular] => 3-hydroxyoctadecanoyl-CoA [cytosol] + NADP+ [cytosol]
   Genes: HSD17B12

4. (arm)
   3-hydroxyoctadecanoyl-CoA => pmet_HMR_2193  (cytosol)
   Genes: HACD3 or HIGD2A or HACD1 or HACD2

5. (No1)
   6.6138e-11 prot_Q9P035 [extracellular] + pmet_HMR_2193 [cytosol] => (2E)-octadecenoyl-CoA [cytosol] + H2O [cytosol]
   Genes: HACD3

6. (No1)
   (2E)-octadecenoyl-CoA [cytosol] + H+ [cytosol] + NADPH [cytosol] + 0.0016244 prot_Q9NZ01 [extracellular] => NADP+ [cytosol] + stearoyl-CoA [cytosol]
   Genes: TECR

7. (arm)
   H+ + malonyl-CoA + stearoyl-CoA => pmet_HMR_2201  (cytosol)
   Genes: ELOVL5 or ELOVL1 or ELOVL7 or ELOVL6 or ELOVL2

8. (No1)
   0.00010288 prot_Q9NYP7 [extracellular] + pmet_HMR_2201 [cytosol] => 3-oxoeicosanoyl-CoA [cytosol] + CO2 [cytosol] + CoA [cytosol]
   Genes: ELOVL5

9. (No1)
   3-oxoeicosanoyl-CoA [cytosol] + H+ [cytosol] + NADPH [cytosol] + 4.7893e-05 prot_Q53GQ0 [extracellular] => 3-hydroxyeicosanoyl-CoA [cytosol] + NADP+ [cytosol]
   Genes: HSD17B12

10. (arm)
   3-hydroxyeicosanoyl-CoA => pmet_HMR_2203  (cytosol)
   Genes: HACD3 or HIGD2A or HACD1 or HACD2

11. (No1)
   6.6138e-11 prot_Q9P035 [extracellular] + pmet_HMR_2203 [cytosol] => (2E)-eicosenoyl-CoA [cytosol] + H2O [cytosol]
   Genes: HACD3

12. (No1)
   (2E)-eicosenoyl-CoA [cytosol] + H+ [cytosol] + NADPH [cytosol] + 0.0016244 prot_Q9NZ01 [extracellular] => eicosanoyl-CoA [cytosol] + NADP+ [cytosol]
   Genes: TECR

13. (arm)
   eicosanoyl-CoA + H+ + malonyl-CoA => pmet_HMR_2205  (cytosol)
   Genes: ELOVL5 or ELOVL1 or ELOVL7 or ELOVL6 or ELOVL2

14. (No1)
   0.00010288 prot_Q9NYP7 [extracellular] + pmet_HMR_2205 [cytosol] => 3-oxodocosanoyl-CoA [cytosol] + CO2 [cytosol] + CoA [cytosol]
   Genes: ELOVL5

15. (No1)
   3-oxodocosanoyl-CoA [cytosol] + H+ [cytosol] + NADPH [cytosol] + 4.7893e-05 prot_Q53GQ0 [extracellular] => 3-hydroxydocosanoyl-CoA [cytosol] + NADP+ [cytosol]
   Genes: HSD17B12

16. (arm)
   3-hydroxydocosanoyl-CoA => pmet_HMR_2209  (cytosol)
   Genes: HACD3 or HIGD2A or HACD1 or HACD2

17. (No1)
   6.6138e-11 prot_Q9P035 [extracellular] + pmet_HMR_2209 [cytosol] => (2E)-docosenoyl-CoA [cytosol] + H2O [cytosol]
   Genes: HACD3

18. (No1)
   (2E)-docosenoyl-CoA [cytosol] + H+ [cytosol] + NADPH [cytosol] + 0.0016244 prot_Q9NZ01 [extracellular] => docosanoyl-CoA [cytosol] + NADP+ [cytosol]
   Genes: TECR

19. (arm)
   docosanoyl-CoA + H+ + malonyl-CoA => pmet_HMR_2211  (cytosol)
   Genes: ELOVL5 or ELOVL1 or ELOVL7 or ELOVL6 or ELOVL2

20. (No1)
   0.00010288 prot_Q9NYP7 [extracellular] + pmet_HMR_2211 [cytosol] => 3-oxotetracosanoyl-CoA [cytosol] + CO2 [cytosol] + CoA [cytosol]
   Genes: ELOVL5

21. (No1)
   3-oxotetracosanoyl-CoA [cytosol] + H+ [cytosol] + NADPH [cytosol] + 4.7893e-05 prot_Q53GQ0 [extracellular] => 3-hydroxytetracosanoyl-CoA [cytosol] + NADP+ [cytosol]
   Genes: HSD17B12

22. (arm)
   3-hydroxytetracosanoyl-CoA => pmet_HMR_2213  (cytosol)
   Genes: HACD3 or HIGD2A or HACD1 or HACD2

23. (No1)
   6.6138e-11 prot_Q9P035 [extracellular] + pmet_HMR_2213 [cytosol] => (2E)-tetracosenoyl-CoA [cytosol] + H2O [cytosol]
   Genes: HACD3

24. (No1)
   (2E)-tetracosenoyl-CoA [cytosol] + H+ [cytosol] + NADPH [cytosol] + 0.0016244 prot_Q9NZ01 [extracellular] => NADP+ [cytosol] + tetracosanoyl-CoA [cytosol]
   Genes: TECR

25. (arm)
   H+ + malonyl-CoA + tetracosanoyl-CoA => pmet_HMR_2215  (cytosol)
   Genes: ELOVL5 or ELOVL1 or ELOVL7 or ELOVL6 or ELOVL2

26. (No1)
   0.00010288 prot_Q9NYP7 [extracellular] + pmet_HMR_2215 [cytosol] => 3-oxohexacosanoyl-CoA [cytosol] + CO2 [cytosol] + CoA [cytosol]
   Genes: ELOVL5

27. (No1)
   3-oxohexacosanoyl-CoA [cytosol] + H+ [cytosol] + NADPH [cytosol] + 4.7893e-05 prot_Q53GQ0 [extracellular] => 3-hydroxyhexacosanoyl-CoA [cytosol] + NADP+ [cytosol]
   Genes: HSD17B12

28. (arm)
   3-hydroxyhexacosanoyl-CoA => pmet_HMR_2218  (cytosol)
   Genes: HACD3 or HIGD2A or HACD1 or HACD2

29. (No1)
   6.6138e-11 prot_Q9P035 [extracellular] + pmet_HMR_2218 [cytosol] => (2E)-hexacosenoyl-CoA [cytosol] + H2O [cytosol]
   Genes: HACD3

30. (No1)
   (2E)-hexacosenoyl-CoA [cytosol] + H+ [cytosol] + NADPH [cytosol] + 0.0016244 prot_Q9NZ01 [extracellular] => hexacosanoyl-CoA [cytosol] + NADP+ [cytosol]
   Genes: TECR

31. (No2)
   6.6138e-11 prot_Q9BW72 [extracellular] + pmet_HMR_2218 [cytosol] => (2E)-hexacosenoyl-CoA [cytosol] + H2O [cytosol]
   Genes: HIGD2A

32. (No3)
   6.6138e-11 prot_B0YJ81 [extracellular] + pmet_HMR_2218 [cytosol] => (2E)-hexacosenoyl-CoA [cytosol] + H2O [cytosol]
   Genes: HACD1

33. (No4)
   6.6138e-11 prot_Q6Y1H2 [extracellular] + pmet_HMR_2218 [cytosol] => (2E)-hexacosenoyl-CoA [cytosol] + H2O [cytosol]
   Genes: HACD2

34. (No2)
   0.00010288 prot_Q9BW60 [extracellular] + pmet_HMR_2215 [cytosol] => 3-oxohexacosanoyl-CoA [cytosol] + CO2 [cytosol] + CoA [cytosol]
   Genes: ELOVL1

35. (No3)
   0.00010288 prot_A1L3X0 [extracellular] + pmet_HMR_2215 [cytosol] => 3-oxohexacosanoyl-CoA [cytosol] + CO2 [cytosol] + CoA [cytosol]
   Genes: ELOVL7

36. (No4)
   0.00010288 prot_Q9H5J4 [extracellular] + pmet_HMR_2215 [cytosol] => 3-oxohexacosanoyl-CoA [cytosol] + CO2 [cytosol] + CoA [cytosol]
   Genes: ELOVL6

37. (No5)
   0.00010288 prot_Q9NXB9 [extracellular] + pmet_HMR_2215 [cytosol] => 3-oxohexacosanoyl-CoA [cytosol] + CO2 [cytosol] + CoA [cytosol]
   Genes: ELOVL2

38. (No2)
   6.6138e-11 prot_Q9BW72 [extracellular] + pmet_HMR_2213 [cytosol] => (2E)-tetracosenoyl-CoA [cytosol] + H2O [cytosol]
   Genes: HIGD2A

39. (No3)
   6.6138e-11 prot_B0YJ81 [extracellular] + pmet_HMR_2213 [cytosol] => (2E)-tetracosenoyl-CoA [cytosol] + H2O [cytosol]
   Genes: HACD1

40. (No4)
   6.6138e-11 prot_Q6Y1H2 [extracellular] + pmet_HMR_2213 [cytosol] => (2E)-tetracosenoyl-CoA [cytosol] + H2O [cytosol]
   Genes: HACD2

41. (No2)
   0.00010288 prot_Q9BW60 [extracellular] + pmet_HMR_2211 [cytosol] => 3-oxotetracosanoyl-CoA [cytosol] + CO2 [cytosol] + CoA [cytosol]
   Genes: ELOVL1

42. (No3)
   0.00010288 prot_A1L3X0 [extracellular] + pmet_HMR_2211 [cytosol] => 3-oxotetracosanoyl-CoA [cytosol] + CO2 [cytosol] + CoA [cytosol]
   Genes: ELOVL7

43. (No4)
   0.00010288 prot_Q9H5J4 [extracellular] + pmet_HMR_2211 [cytosol] => 3-oxotetracosanoyl-CoA [cytosol] + CO2 [cytosol] + CoA [cytosol]
   Genes: ELOVL6

44. (No5)
   0.00010288 prot_Q9NXB9 [extracellular] + pmet_HMR_2211 [cytosol] => 3-oxotetracosanoyl-CoA [cytosol] + CO2 [cytosol] + CoA [cytosol]
   Genes: ELOVL2

45. (No2)
   6.6138e-11 prot_Q9BW72 [extracellular] + pmet_HMR_2209 [cytosol] => (2E)-docosenoyl-CoA [cytosol] + H2O [cytosol]
   Genes: HIGD2A

46. (No3)
   6.6138e-11 prot_B0YJ81 [extracellular] + pmet_HMR_2209 [cytosol] => (2E)-docosenoyl-CoA [cytosol] + H2O [cytosol]
   Genes: HACD1

47. (No4)
   6.6138e-11 prot_Q6Y1H2 [extracellular] + pmet_HMR_2209 [cytosol] => (2E)-docosenoyl-CoA [cytosol] + H2O [cytosol]
   Genes: HACD2

48. (No2)
   0.00010288 prot_Q9BW60 [extracellular] + pmet_HMR_2205 [cytosol] => 3-oxodocosanoyl-CoA [cytosol] + CO2 [cytosol] + CoA [cytosol]
   Genes: ELOVL1

49. (No3)
   0.00010288 prot_A1L3X0 [extracellular] + pmet_HMR_2205 [cytosol] => 3-oxodocosanoyl-CoA [cytosol] + CO2 [cytosol] + CoA [cytosol]
   Genes: ELOVL7

50. (No4)
   0.00010288 prot_Q9H5J4 [extracellular] + pmet_HMR_2205 [cytosol] => 3-oxodocosanoyl-CoA [cytosol] + CO2 [cytosol] + CoA [cytosol]
   Genes: ELOVL6

51. (No5)
   0.00010288 prot_Q9NXB9 [extracellular] + pmet_HMR_2205 [cytosol] => 3-oxodocosanoyl-CoA [cytosol] + CO2 [cytosol] + CoA [cytosol]
   Genes: ELOVL2

52. (No2)
   6.6138e-11 prot_Q9BW72 [extracellular] + pmet_HMR_2203 [cytosol] => (2E)-eicosenoyl-CoA [cytosol] + H2O [cytosol]
   Genes: HIGD2A

53. (No3)
   6.6138e-11 prot_B0YJ81 [extracellular] + pmet_HMR_2203 [cytosol] => (2E)-eicosenoyl-CoA [cytosol] + H2O [cytosol]
   Genes: HACD1

54. (No4)
   6.6138e-11 prot_Q6Y1H2 [extracellular] + pmet_HMR_2203 [cytosol] => (2E)-eicosenoyl-CoA [cytosol] + H2O [cytosol]
   Genes: HACD2

55. (No2)
   0.00010288 prot_Q9BW60 [extracellular] + pmet_HMR_2201 [cytosol] => 3-oxoeicosanoyl-CoA [cytosol] + CO2 [cytosol] + CoA [cytosol]
   Genes: ELOVL1

56. (No3)
   0.00010288 prot_A1L3X0 [extracellular] + pmet_HMR_2201 [cytosol] => 3-oxoeicosanoyl-CoA [cytosol] + CO2 [cytosol] + CoA [cytosol]
   Genes: ELOVL7

57. (No4)
   0.00010288 prot_Q9H5J4 [extracellular] + pmet_HMR_2201 [cytosol] => 3-oxoeicosanoyl-CoA [cytosol] + CO2 [cytosol] + CoA [cytosol]
   Genes: ELOVL6

58. (No5)
   0.00010288 prot_Q9NXB9 [extracellular] + pmet_HMR_2201 [cytosol] => 3-oxoeicosanoyl-CoA [cytosol] + CO2 [cytosol] + CoA [cytosol]
   Genes: ELOVL2

59. (No2)
   6.6138e-11 prot_Q9BW72 [extracellular] + pmet_HMR_2193 [cytosol] => (2E)-octadecenoyl-CoA [cytosol] + H2O [cytosol]
   Genes: HIGD2A

60. (No3)
   6.6138e-11 prot_B0YJ81 [extracellular] + pmet_HMR_2193 [cytosol] => (2E)-octadecenoyl-CoA [cytosol] + H2O [cytosol]
   Genes: HACD1

61. (No4)
   6.6138e-11 prot_Q6Y1H2 [extracellular] + pmet_HMR_2193 [cytosol] => (2E)-octadecenoyl-CoA [cytosol] + H2O [cytosol]
   Genes: HACD2

62. (No2)
   0.00010288 prot_Q9BW60 [extracellular] + pmet_HMR_2190 [cytosol] => 3-oxooctadecanoyl-CoA [cytosol] + CO2 [cytosol] + CoA [cytosol]
   Genes: ELOVL1

63. (No3)
   0.00010288 prot_A1L3X0 [extracellular] + pmet_HMR_2190 [cytosol] => 3-oxooctadecanoyl-CoA [cytosol] + CO2 [cytosol] + CoA [cytosol]
   Genes: ELOVL7

64. (No4)
   0.00010288 prot_Q9H5J4 [extracellular] + pmet_HMR_2190 [cytosol] => 3-oxooctadecanoyl-CoA [cytosol] + CO2 [cytosol] + CoA [cytosol]
   Genes: ELOVL6

65. (No5)
   0.00010288 prot_Q9NXB9 [extracellular] + pmet_HMR_2190 [cytosol] => 3-oxooctadecanoyl-CoA [cytosol] + CO2 [cytosol] + CoA [cytosol]
   Genes: ELOVL2

Subsystem: Fatty acid elongation (even-chain)